Cecum.out.p_ctg.gfa.seq.fa.len.circular.fa.009 (ParkinsonLab/ChickenGIT_modeling): L-lysine degradation I
Organism: an organism or community that the file does not name
4 reactions and 3 genes.

1. 3-aminopropanal:NAD+ oxidoreductase, EC 1.2.1.5
   2 H+ + NADH + beta-Alanine <-> H2O + NAD + 3-Aminopropanal  (cytosol)
   Genes: Cecum_out_p_ctg_gfa_seq_fa_len_circular__186107_184677
   KEGG R00904; MetaNetX MNXR95748

2. glutarate-semialdehyde:NAD+ oxidoreductase, EC 1.2.1.20
   H2O + NAD + 5-Oxopentanoate <-> 2 H+ + NADH + Glutarate  (cytosol)
   Genes: Cecum_out_p_ctg_gfa_seq_fa_len_circular__186080_184671
   KEGG R02401; MetaNetX MNXR102248

3. 4-aminobutanal:NAD+ 1-oxidoreductase, EC 1.2.1.3, 1.1.1.70
   H2O + NAD + 4-Aminobutanal -> 2 H+ + NADH + GABA  (cytosol)
   Genes: Cecum_out_p_ctg_gfa_seq_fa_len_circular__186101_184662
   KEGG R02549; MetaNetX MNXR95191

4. 1-pyrroline dehydrogenase, EC 1.2.1.19, 1.5.1.35
   2 H2O + NAD + 1-Pyrroline -> 2 H+ + NADH + GABA  (cytosol)
   Genes: Cecum_out_p_ctg_gfa_seq_fa_len_circular__186101_184662
   MetaNetX MNXR114986